Metabolic pathways - Shewanella livingstonensis (part 5 of 8)
KEGG pathway slj01100
Organism: Shewanella livingstonensis (Prokaryotes > Bacteria > other Gammaproteobacteria > Shewanella)
The steps and any description are KEGG's general ones. This genome's genes are matched to them by orthology.

## Methionine salvage pathway (module M00034, partly present)
(11) 4-Methylthio-2-oxobutanoic acid <=> L-Methionine. 4-Methylthio-2-oxobutanoic acid + L-Glutamate <=> L-Methionine + 2-Oxoglutarate (R07396, EC 2.6.1.57). Catalysed by aromatic-amino-acid transaminase: EGC82_11455.

## Cobalamin biosynthesis, aerobic, uroporphyrinogen III => precorrin 2 => cobyrinate a,c-diamide (module M00925, partly present)
(1) Uroporphyrinogen III <=> Precorrin 2. Reaction R03194 (cobA, EGC82_03700), as in step 1 of module M00924.
(2) Precorrin 2 <=> Precorrin 3A. S-Adenosyl-L-methionine + Precorrin 2 <=> S-Adenosyl-L-homocysteine + Precorrin 3A + H+ (R03948, EC 2.1.1.130). Catalysed by precorrin-2/cobalt-factor-2 C20-methyltransferase: cobI.
(3) Precorrin 3A <=> Precorrin 3B. Reaction R05217. No gene is listed for this step.
(4) Precorrin 3B <=> Precorrin 4. S-Adenosyl-L-methionine + Precorrin 3B <=> S-Adenosyl-L-homocysteine + Precorrin 4 (R05180, EC 2.1.1.131). Catalysed by precorrin-3B C17-methyltransferase / cobalt-factor III methyltransferase: cobJ.
(5) Precorrin 4 <=> Precorrin 5. S-Adenosyl-L-methionine + Precorrin 4 <=> S-Adenosyl-L-homocysteine + Precorrin 5 (R05181, EC 2.1.1.133). Catalysed by precorrin-4/cobalt-precorrin-4 C11-methyltransferase: cobM.
(6) Precorrin 5 <=> Precorrin 6X. Reaction R05219. No gene is listed for this step.
(7) Precorrin 6X <=> Precorrin 6Y. Reaction R05150. No gene is listed for this step.
(8) Precorrin 6Y <=> Precorrin 8X. 2 S-Adenosyl-L-methionine + Precorrin 6Y <=> 2 S-Adenosyl-L-homocysteine + Precorrin 8X + CO2 (R05149, EC 2.1.1.132). Catalysed by precorrin-6B C5,15-methyltransferase / cobalt-precorrin-6B C5,C15-methyltransferase: cbiE.
(9) Precorrin 8X <=> Hydrogenobyrinate (R05177, EC 5.4.99.61). Catalysed by precorrin-8X/cobalt-precorrin-8 methylmutase: EGC82_11370.
(10) Hydrogenobyrinate <=> Hydrogenobyrinate a,c diamide. Hydrogenobyrinate + 2 L-Glutamine + 2 ATP + 2 H2O <=> Hydrogenobyrinate a,c diamide + 2 Orthophosphate + 2 L-Glutamate + 2 ADP (R05224, EC 6.3.5.9). Catalysed by cobyrinic acid a,c-diamide synthase: EGC82_11305.
(11) Hydrogenobyrinate a,c diamide <=> Cob(II)yrinate a,c diamide. Reaction R05227. No gene is listed for this step.

## PreQ1 biosynthesis, GTP => 7-Aminomethyl-7-deazaguanine (module M00988, partly present)
(1) GTP <=> Formamidopyrimidine nucleoside triphosphate. Reaction R00428 (folE), as in step 1 of module M00126.
(2) Formamidopyrimidine nucleoside triphosphate <=> 2,5-Diaminopyrimidine nucleoside triphosphate. Reaction R05046 (folE), as in step 2 of module M00126.
(3) 2,5-Diaminopyrimidine nucleoside triphosphate <=> 2,5-Diamino-6-(5'-triphosphoryl-3',4'-trihydroxy-2'-oxopentyl)-amino-4-oxopyrimidine. Reaction R05048 (folE), as in step 3 of module M00126.
(4) 2,5-Diamino-6-(5'-triphosphoryl-3',4'-trihydroxy-2'-oxopentyl)-amino-4-oxopyrimidine <=> 7,8-Dihydroneopterin 3'-triphosphate. Reaction R04639 (folE), as in step 4 of module M00126.
(5) 7,8-Dihydroneopterin 3'-triphosphate <=> 6-Carboxy-5,6,7,8-tetrahydropterin. Reaction R09959. No gene is listed for this step.
(6) 6-Carboxy-5,6,7,8-tetrahydropterin <=> 7-Carboxy-7-carbaguanine. 6-Carboxy-5,6,7,8-tetrahydropterin <=> 7-Carboxy-7-carbaguanine + Ammonia (R10002, EC 4.3.99.3). Catalysed by 7-carboxy-7-deazaguanine synthase: queE (EGC82_12180).
(7) 7-Carboxy-7-carbaguanine <=> 7-Cyano-7-carbaguanine. 2 ATP + Ammonia + 7-Carboxy-7-carbaguanine <=> 2 AMP + 2 Diphosphate + 7-Cyano-7-carbaguanine (R09978, EC 6.3.4.20). Catalysed by 7-cyano-7-deazaguanine synthase: queC (EGC82_12185).
(8) 7-Cyano-7-carbaguanine <=> 7-Aminomethyl-7-carbaguanine. 7-Aminomethyl-7-carbaguanine + 2 NADP+ <=> 7-Cyano-7-carbaguanine + 2 NADPH + 2 H+ (R07605, EC 1.7.1.13). Catalysed by 7-cyano-7-deazaguanine reductase: queF (EGC82_07880).

## De novo pyrimidine biosynthesis, glutamine (+ PRPP) => UMP (module M00051, partly present)
(1) L-Glutamine <=> Carbamoyl phosphate. 2 ATP + L-Glutamine + HCO3- + H2O <=> 2 ADP + Orthophosphate + L-Glutamate + Carbamoyl phosphate (R00575, EC 6.3.5.5). Catalysed by carbamoyl-phosphate synthase large subunit: EGC82_06565; carbamoyl-phosphate synthase small subunit: EGC82_06560.
(2) Carbamoyl phosphate <=> N-Carbamoyl-L-aspartate. Carbamoyl phosphate + L-Aspartate <=> Orthophosphate + N-Carbamoyl-L-aspartate (R01397, EC 2.1.3.2). Catalysed by aspartate carbamoyltransferase catalytic subunit: EGC82_17075.
(3) N-Carbamoyl-L-aspartate <=> (S)-Dihydroorotate. (S)-Dihydroorotate + H2O <=> N-Carbamoyl-L-aspartate (R01993, EC 3.5.2.3). Catalysed by dihydroorotase: EGC82_04480.
(4) (S)-Dihydroorotate <=> Orotate. (S)-Dihydroorotate + Quinone <=> Orotate + Hydroquinone (R01868, EC 1.3.5.2). Catalysed by dihydroorotate dehydrogenase: EGC82_10035.
(5) Orotate + 5-Phospho-alpha-D-ribose 1-diphosphate <=> Orotidine 5'-phosphate. Orotidine 5'-phosphate + Diphosphate <=> Orotate + 5-Phospho-alpha-D-ribose 1-diphosphate (R01870, EC 2.4.2.10). Catalysed by orotate phosphoribosyltransferase: EGC82_02640.
(6) Orotidine 5'-phosphate <=> UMP. Orotidine 5'-phosphate <=> UMP + CO2 (R00965, EC 4.1.1.23). Catalysed by orotidine-5'-phosphate decarboxylase: EGC82_10590.

## Arginine biosynthesis, glutamate => acetylcitrulline => arginine (module M00845, partly present)
(1) L-Glutamate <=> N-Acetyl-L-glutamate. Reaction R00259 (EGC82_02690), as in step 1 of module M00028.
(2) N-Acetyl-L-glutamate <=> N-Acetyl-L-glutamate 5-phosphate. Reaction R02649 (argB), as in step 2 of module M00028.
(3) N-Acetyl-L-glutamate 5-phosphate <=> N-Acetyl-L-glutamate 5-semialdehyde. Reaction R03443 (EGC82_02170), as in step 3 of module M00028.
(4) N-Acetyl-L-glutamate 5-semialdehyde <=> N-Acetylornithine. Reaction R02283 (EGC82_18810), as in step 4 of module M00028.
(5) N-Acetylornithine + Carbamoyl phosphate <=> N-Acetyl-L-citrulline. Reaction R07245. No gene is listed for this step.
(6) N-Acetyl-L-citrulline <=> L-Citrulline. N-Acetyl-L-citrulline + H2O <=> Acetate + L-Citrulline (R09107, EC 3.5.1.16). Catalysed by acetylornithine deacetylase: EGC82_02165.
(7) L-Citrulline + L-Aspartate <=> N-(L-Arginino)succinate. ATP + L-Citrulline + L-Aspartate <=> AMP + Diphosphate + N-(L-Arginino)succinate (R01954, EC 6.3.4.5). Catalysed by argininosuccinate synthase: EGC82_02185.
(8) N-(L-Arginino)succinate <=> L-Arginine + Fumarate. Reaction R01086. No gene is listed for this step.

## Pantothenate biosynthesis, valine/L-aspartate => pantothenate (module M00119, partly present)
(1) L-Valine <=> 3-Methyl-2-oxobutanoic acid. Reaction R01214 (EGC82_03555), as in step 5 of module M00019.
(2) 3-Methyl-2-oxobutanoic acid <=> 2-Dehydropantoate. 5,10-Methylenetetrahydrofolate + 3-Methyl-2-oxobutanoic acid + H2O <=> Tetrahydrofolate + 2-Dehydropantoate (R01226, EC 2.1.2.11). Catalysed by 3-methyl-2-oxobutanoate hydroxymethyltransferase: panB (EGC82_18715).
(3) 2-Dehydropantoate <=> (R)-Pantoate. (R)-Pantoate + NADP+ <=> 2-Dehydropantoate + NADPH + H+ (R02472, EC 1.1.1.169). Catalysed by 2-dehydropantoate 2-reductase: EGC82_05665, EGC82_17685.
(4) New starting compound: L-Aspartate <=> beta-Alanine. L-Aspartate <=> beta-Alanine + CO2 (R00489, EC 4.1.1.11). Catalysed by aspartate 1-decarboxylase: panP (EGC82_07970).
(5) (R)-Pantoate + beta-Alanine <=> Pantothenate. ATP + (R)-Pantoate + beta-Alanine <=> AMP + Diphosphate + Pantothenate (R02473, EC 6.3.2.1). Catalysed by pantoate--beta-alanine ligase: EGC82_18720.

## Arginine succinyltransferase pathway, arginine => glutamate (module M00879, partly present)
(1) L-Arginine <=> N2-Succinyl-L-arginine. Succinyl-CoA + L-Arginine <=> CoA + N2-Succinyl-L-arginine (R00832, EC 2.3.1.109). Catalysed by arginine N-succinyltransferase: astA (EGC82_18805).
(2) N2-Succinyl-L-arginine <=> N2-Succinyl-L-ornithine. N2-Succinyl-L-arginine + 2 H2O <=> N2-Succinyl-L-ornithine + CO2 + 2 Ammonia (R04189, EC 3.5.3.23). Catalysed by succinylarginine dihydrolase: astB (EGC82_08690).
(3) N2-Succinyl-L-ornithine <=> N-Succinyl-L-glutamate 5-semialdehyde. Reaction R04217. No gene is listed for this step.
(4) N-Succinyl-L-glutamate 5-semialdehyde <=> N-Succinyl-L-glutamate. N-Succinyl-L-glutamate 5-semialdehyde + NAD+ + H2O <=> N-Succinyl-L-glutamate + NADH + H+ (R05049, EC 1.2.1.71). Catalysed by succinylglutamic semialdehyde dehydrogenase: astD (EGC82_18800).
(5) N-Succinyl-L-glutamate <=> L-Glutamate. N-Succinyl-L-glutamate + H2O <=> L-Glutamate + Succinate (R00411, EC 3.5.1.96). Catalysed by succinylglutamate desuccinylase: astE (EGC82_11875).

## Adenine ribonucleotide degradation, AMP => Urate (module M00958, partly present)
(1) AMP <=> IMP. Reaction R00181. No gene is listed for this step.
(2) IMP <=> Inosine. IMP + H2O <=> Inosine + Orthophosphate (R01126, EC 3.1.3.5, 3.1.3.-). Catalysed by 5'-nucleotidase: EGC82_00760, EGC82_07280; 5'-nucleotidase: EGC82_09405; 5'/3'-nucleotidase: surE (EGC82_06960); 5'-nucleotidase / UDP-sugar diphosphatase: EGC82_09615; GMP/IMP 5'-nucleotidase: EGC82_01730.
(3) From the substrate of step 1: AMP <=> Adenosine. AMP + H2O <=> Adenosine + Orthophosphate (R00183, EC 3.1.3.5). Catalysed by 5'-nucleotidase: EGC82_00760, EGC82_07280; 5'-nucleotidase: EGC82_09405; 5'/3'-nucleotidase: surE; 5'-nucleotidase / UDP-sugar diphosphatase: EGC82_09615.
(4) Adenosine <=> Inosine. Adenosine + H2O <=> Inosine + Ammonia (R01560, EC 3.5.4.4). Catalysed by adenosine deaminase: EGC82_01340; purine-nucleoside/S-methyl-5'-thioadenosine phosphorylase / adenosine deaminase: pgeF.
(5) Inosine <=> Hypoxanthine. Inosine + Orthophosphate <=> Hypoxanthine + alpha-D-Ribose 1-phosphate (R01863, EC 2.4.2.1). Catalysed by purine-nucleoside phosphorylase: deoD (EGC82_06715); purine-nucleoside/S-methyl-5'-thioadenosine phosphorylase / adenosine deaminase: pgeF; purine/pyrimidine-nucleoside phosphorylase: EGC82_20865.
(6) Hypoxanthine <=> Xanthine. Reaction R01768 or R01769. No gene is listed for this step.
(7) Xanthine <=> Urate. Reaction R02103 or R02107. No gene is listed for this step.

## Ornithine-ammonia cycle (module M00978, partly present)
(1) Ammonia <=> L-Glutamine. ATP + L-Glutamate + Ammonia <=> ADP + Orthophosphate + L-Glutamine (R00253, EC 6.3.1.2). Catalysed by glutamine synthetase: EGC82_17230, EGC82_20855.
(2) L-Glutamine <=> Carbamoyl phosphate. Reaction R00575 (EGC82_06565, EGC82_06560), as in step 1 of module M00051.
(3) Carbamoyl phosphate <=> L-Citrulline. Carbamoyl phosphate + L-Ornithine <=> Orthophosphate + L-Citrulline (R01398, EC 2.1.3.3). Catalysed by ornithine carbamoyltransferase: EGC82_02180.
(4) L-Citrulline <=> N-(L-Arginino)succinate. Reaction R01954 (EGC82_02185), as in step 7 of module M00845.
(5) N-(L-Arginino)succinate <=> L-Arginine. Reaction R01086. No gene is listed for this step.
(6) L-Arginine <=> CO2 + Ammonia. Reaction R13308. No gene is listed for this step.

## GABA (gamma-Aminobutyrate) shunt (module M00027, partly present)
(1) L-Glutamate <=> 4-Aminobutanoate. Reaction R00261. No gene is listed for this step.
(2) 4-Aminobutanoate <=> Succinate semialdehyde. 4-Aminobutanoate + 2-Oxoglutarate <=> Succinate semialdehyde + L-Glutamate (R01648, EC 2.6.1.19). Catalysed by 4-aminobutyrate aminotransferase / (S)-3-amino-2-methylpropionate transaminase / 5-aminovalerate transaminase: EGC82_17185.
(3) Succinate semialdehyde <=> Succinate. Succinate semialdehyde + NAD+ + H2O <=> Succinate + NADH + H+ (R00713, EC 1.2.1.16). Catalysed by succinate-semialdehyde dehydrogenase / glutarate-semialdehyde dehydrogenase: EGC82_17190. Alternatively: Succinate semialdehyde + NADP+ + H2O <=> Succinate + NADPH + H+ (R00714, EC 1.2.1.16, 1.2.1.79). Catalysed by succinate-semialdehyde dehydrogenase / glutarate-semialdehyde dehydrogenase: EGC82_17190.

## GABA biosynthesis, prokaryotes, putrescine => GABA (module M00136, partly present)
(1) Putrescine <=> gamma-L-Glutamylputrescine. Reaction R07414. No gene is listed for this step.
(2) gamma-L-Glutamylputrescine <=> gamma-Glutamyl-gamma-aminobutyraldehyde. gamma-L-Glutamylputrescine + H2O + Oxygen <=> gamma-Glutamyl-gamma-aminobutyraldehyde + Ammonia + Hydrogen peroxide (R07415, EC 1.4.3.-). Catalysed by gamma-glutamylputrescine oxidase: EGC82_17195, EGC82_17245.
(3) gamma-Glutamyl-gamma-aminobutyraldehyde <=> 4-(L-gamma-Glutamylamino)butanoate. gamma-Glutamyl-gamma-aminobutyraldehyde + NAD+ + H2O <=> 4-(L-gamma-Glutamylamino)butanoate + NADH + H+ (R07417, EC 1.2.1.99). Catalysed by 4-(gamma-glutamylamino)butanal dehydrogenase: EGC82_17270. Alternatively: gamma-Glutamyl-gamma-aminobutyraldehyde + NADP+ + H2O <=> 4-(L-gamma-Glutamylamino)butanoate + NADPH + H+ (R07418, EC 1.2.1.99). Catalysed by 4-(gamma-glutamylamino)butanal dehydrogenase: EGC82_17270.
(4) 4-(L-gamma-Glutamylamino)butanoate <=> 4-Aminobutanoate. Reaction R07419. No gene is listed for this step.

## C1-unit interconversion, prokaryotes (module M00140, partly present)
(1) Tetrahydrofolate <=> 5,10-Methylenetetrahydrofolate. Reaction R00945 (EGC82_06840), as in step 6 of module M00532.
(2) 5,10-Methylenetetrahydrofolate <=> 5,10-Methenyltetrahydrofolate. 5,10-Methylenetetrahydrofolate + NADP+ <=> 5,10-Methenyltetrahydrofolate + NADPH (R01220, EC 1.5.1.5). Catalysed by methylenetetrahydrofolate dehydrogenase (NADP+) / methenyltetrahydrofolate cyclohydrolase: folD (EGC82_08145).
(3) 5,10-Methenyltetrahydrofolate <=> 10-Formyltetrahydrofolate. 5,10-Methenyltetrahydrofolate + H2O <=> 10-Formyltetrahydrofolate + H+ (R01655, EC 3.5.4.9). Catalysed by methylenetetrahydrofolate dehydrogenase (NADP+) / methenyltetrahydrofolate cyclohydrolase: folD.
(4) 10-Formyltetrahydrofolate <=> Tetrahydrofolate. Reaction R00943. No gene is listed for this step.

## Isoleucine biosynthesis, pyruvate => 2-oxobutanoate (module M00535, partly present)
(1) Pyruvate <=> (R)-2-Methylmalate. Reaction R07399. No gene is listed for this step.
(2) (R)-2-Methylmalate <=> 2-Methylmaleate. (R)-2-Methylmalate <=> 2-Methylmaleate + H2O (R03896, EC 4.2.1.35). Catalysed by 3-isopropylmalate/(R)-2-methylmalate dehydratase large subunit: leuC; 3-isopropylmalate/(R)-2-methylmalate dehydratase small subunit: leuD.
(3) 2-Methylmaleate <=> D-erythro-3-Methylmalate. 2-Methylmaleate + H2O <=> D-erythro-3-Methylmalate (R03898, EC 4.2.1.35). Catalysed by 3-isopropylmalate/(R)-2-methylmalate dehydratase large subunit: leuC; 3-isopropylmalate/(R)-2-methylmalate dehydratase small subunit: leuD.
(4) D-erythro-3-Methylmalate <=> 2-Oxobutanoate. 2-Oxobutanoate + CO2 + NADH + H+ <=> D-erythro-3-Methylmalate + NAD+ (R00994, EC 1.1.1.85). Catalysed by 3-isopropylmalate dehydrogenase: leuB.

## Fatty acid biosynthesis, initiation (module M00082, partly present)
(1) Acetyl-CoA <=> Malonyl-CoA. Reaction R00742. No gene is listed for this step.
(2) Malonyl-CoA <=> Malonyl-[acyl-carrier protein]. Malonyl-CoA + Acyl-carrier protein <=> CoA + Malonyl-[acyl-carrier protein] (R01626, EC 2.3.1.39). Catalysed by [acyl-carrier-protein] S-malonyltransferase: fabD (EGC82_13790).
(3) From the substrate of step 1: Acetyl-CoA <=> Acetyl-[acyl-carrier protein]. Reaction R01624. No gene is listed for this step.
(4) Acetyl-[acyl-carrier protein] + Malonyl-[acyl-carrier protein] <=> Acetoacetyl-[acp]. Reaction R04355 (EGC82_14355, EGC82_20775, fabF, EGC82_20790), as in step 1 of module M00083.
  Alternative to steps 3-4: Acetyl-CoA + Malonyl-[acyl-carrier protein] <=> Acetoacetyl-[acp]. Acetyl-CoA + Malonyl-[acyl-carrier protein] <=> Acetoacetyl-[acp] + CoA + CO2 (R10707, EC 2.3.1.180). Catalysed by 3-oxoacyl-[acyl-carrier-protein] synthase III: EGC82_09125, EGC82_13795.

## Cysteine biosynthesis, methionine => cysteine (module M00609, partly present)
(1) L-Methionine <=> S-Adenosyl-L-methionine. Reaction R00177 (EGC82_18365), as in step 1 of module M00034.
(2) S-Adenosyl-L-methionine <=> S-Adenosyl-L-homocysteine. Reaction R10404. No gene is listed for this step.
(3) S-Adenosyl-L-homocysteine <=> S-Ribosyl-L-homocysteine. S-Adenosyl-L-homocysteine + H2O <=> S-Ribosyl-L-homocysteine + Adenine (R00194, EC 3.2.2.9). Catalysed by adenosylhomocysteine nucleosidase: EGC82_17005.
(4) S-Ribosyl-L-homocysteine <=> L-Homocysteine. S-Ribosyl-L-homocysteine <=> (S)-4,5-Dihydroxypentane-2,3-dione + L-Homocysteine (R01291, EC 4.4.1.21). Catalysed by S-ribosylhomocysteine lyase: EGC82_06420.
(5) L-Homocysteine <=> L-Cystathionine. Reaction R10305. No gene is listed for this step.
(6) L-Cystathionine <=> L-Cysteine. Reaction R01001. No gene is listed for this step.

## Thiamine salvage pathway, HMP/HET => TMP (module M00899, partly present)
(1) 5-(2-Hydroxyethyl)-4-methylthiazole <=> 4-Methyl-5-(2-phosphooxyethyl)thiazole. Reaction R04448. No gene is listed for this step.
(2) New starting compound: 4-Amino-5-hydroxymethyl-2-methylpyrimidine <=> 4-Amino-2-methyl-5-(phosphooxymethyl)pyrimidine. ATP + 4-Amino-5-hydroxymethyl-2-methylpyrimidine <=> ADP + 4-Amino-2-methyl-5-(phosphooxymethyl)pyrimidine (R03471, EC 2.7.1.49). Catalysed by hydroxymethylpyrimidine kinase / phosphomethylpyrimidine kinase / thiamine-phosphate diphosphorylase: thiE.
(3) 4-Amino-2-methyl-5-(phosphooxymethyl)pyrimidine <=> 4-Amino-5-hydroxymethyl-2-methylpyrimidine diphosphate. Reaction R04509 (thiE), as in step 7 of module M00127.
(4) 4-Amino-5-hydroxymethyl-2-methylpyrimidine diphosphate + 4-Methyl-5-(2-phosphooxyethyl)thiazole <=> Thiamin monophosphate. 4-Amino-5-hydroxymethyl-2-methylpyrimidine diphosphate + 4-Methyl-5-(2-phosphooxyethyl)thiazole <=> Diphosphate + Thiamin monophosphate (R03223, EC 2.5.1.3). Catalysed by hydroxymethylpyrimidine kinase / phosphomethylpyrimidine kinase / thiamine-phosphate diphosphorylase: thiE.

## C10-C20 isoprenoid biosynthesis, bacteria (module M00364, partly present)
(1) Dimethylallyl diphosphate + Isopentenyl diphosphate <=> Geranyl diphosphate. Dimethylallyl diphosphate + Isopentenyl diphosphate <=> Diphosphate + Geranyl diphosphate (R01658, EC 2.5.1.1). Catalysed by farnesyl diphosphate synthase: EGC82_15815.
(2) Geranyl diphosphate + Isopentenyl diphosphate <=> trans,trans-Farnesyl diphosphate. Geranyl diphosphate + Isopentenyl diphosphate <=> Diphosphate + trans,trans-Farnesyl diphosphate (R02003, EC 2.5.1.10). Catalysed by farnesyl diphosphate synthase: EGC82_15815.
(3) trans,trans-Farnesyl diphosphate + Isopentenyl diphosphate <=> Geranylgeranyl diphosphate. Reaction R02061. No gene is listed for this step.

## Glycogen degradation, glycogen => glucose-6P (module M00855, partly present)
(1) Starch <=> D-Glucose 1-phosphate. Starch + Orthophosphate <=> Amylose + D-Glucose 1-phosphate (R02111, EC 2.4.1.1). Catalysed by glycogen phosphorylase: EGC82_10355; 4-alpha-glucanotransferase: malQ (EGC82_10340).
(2) D-Glucose 1-phosphate <=> D-Glucose 6-phosphate (R08639, EC 5.4.2.2). Catalysed by phosphoglucomutase: EGC82_11995.

## Guanine ribonucleotide degradation, GMP => Urate (module M00959, partly present)
(1) GMP <=> Guanosine. GMP + H2O <=> Guanosine + Orthophosphate (R01227, EC 3.1.3.5, 3.1.3.-). Catalysed by 5'-nucleotidase: EGC82_00760, EGC82_07280; 5'-nucleotidase: EGC82_09405; 5'/3'-nucleotidase: surE; 5'-nucleotidase / UDP-sugar diphosphatase: EGC82_09615; GMP/IMP 5'-nucleotidase: EGC82_01730.
(2) Guanosine <=> Guanine. Guanosine + Orthophosphate <=> Guanine + alpha-D-Ribose 1-phosphate (R02147, EC 2.4.2.1). Catalysed by purine-nucleoside phosphorylase: deoD; purine-nucleoside/S-methyl-5'-thioadenosine phosphorylase / adenosine deaminase: pgeF; purine/pyrimidine-nucleoside phosphorylase: EGC82_20865.
(3) Guanine <=> Xanthine. Reaction R01676. No gene is listed for this step.
(4) Xanthine <=> Urate. Reaction R02103 or R02107. No gene is listed for this step.

## GDP-DDmanHep biosynthesis, sedoheptulose-7P => GDP-DDmanHep (module M01028, partly present)
(1) Sedoheptulose 7-phosphate <=> D-glycero-alpha-D-manno-Heptose 7-phosphate (R09769, EC 5.3.1.28). Catalysed by D-sedoheptulose 7-phosphate isomerase: EGC82_03395.
(2) D-glycero-alpha-D-manno-Heptose 7-phosphate <=> D-glycero-alpha-D-manno-Heptose 1,7-bisphosphate. Reaction R09770. No gene is listed for this step.
(3) D-glycero-alpha-D-manno-Heptose 1,7-bisphosphate <=> D-glycero-alpha-D-manno-Heptose 1-phosphate. D-glycero-alpha-D-manno-Heptose 1,7-bisphosphate + H2O <=> D-glycero-alpha-D-manno-Heptose 1-phosphate + Orthophosphate (R09771, EC 3.1.3.83). Catalysed by D-glycero-D-manno-heptose 1,7-bisphosphate phosphatase: EGC82_09135.
(4) D-glycero-alpha-D-manno-Heptose 1-phosphate <=> GDP-D-glycero-alpha-D-manno-heptose. Reaction R09772. No gene is listed for this step.

## Further reactions
  3-Hydroxypropionyl-CoA <=> Propenoyl-CoA. 3-Hydroxypropionyl-CoA <=> Propenoyl-CoA + H2O (R03045, EC 4.2.1.17). Catalysed by 3-hydroxyacyl-CoA dehydrogenase / enoyl-CoA hydratase / 3-hydroxybutyryl-CoA epimerase: fadJ; 3-hydroxyacyl-CoA dehydrogenase / enoyl-CoA hydratase / 3-hydroxybutyryl-CoA epimerase / enoyl-CoA isomerase: fadB.
  Propenoyl-CoA <=> Propanoyl-CoA. Propanoyl-CoA + NADP+ <=> Propenoyl-CoA + NADPH + H+ (R00919, EC 1.3.1.-). Catalysed by acrylyl-CoA reductase (NADPH): EGC82_05480.
  7,9,12-Octaketide intermediate 3 <=> Octaketide bicyclic intermediate. 7,9,12-Octaketide intermediate 3 <=> Octaketide bicyclic intermediate + H2O (R09305, EC 4.-.-.-). Catalysed by cyclase: EGC82_13465.
  Succinate semialdehyde <=> 4-Hydroxybutanoic acid. 4-Hydroxybutanoic acid + NADP+ <=> Succinate semialdehyde + H+ + NADPH (R09281, EC 1.1.1.-). Catalysed by glyoxylate/succinic semialdehyde reductase: EGC82_19685.
  Acetaldehyde <=> Acetyl-CoA. Acetaldehyde + CoA + NAD+ <=> Acetyl-CoA + NADH + H+ (R00228, EC 1.2.1.10). Catalysed by acetaldehyde dehydrogenase / alcohol dehydrogenase: EGC82_12055.
  3-Oxo-OPC8-CoA <=> OPC6-CoA. OPC6-CoA + Acetyl-CoA <=> CoA + 3-Oxo-OPC8-CoA (R07891, EC 2.3.1.16). Catalysed by acetyl-CoA acyltransferase: EGC82_10885, fadA, fadI.
  3-Oxo-OPC6-CoA <=> OPC4-CoA. OPC4-CoA + Acetyl-CoA <=> CoA + 3-Oxo-OPC6-CoA (R07895, EC 2.3.1.16). Catalysed by acetyl-CoA acyltransferase: EGC82_10885, fadA, fadI.
  3-Oxo-OPC4-CoA <=> (+)-7-Isojasmonic acid CoA. (+)-7-Isojasmonic acid CoA + Acetyl-CoA <=> CoA + 3-Oxo-OPC4-CoA (R07899, EC 2.3.1.16). Catalysed by acetyl-CoA acyltransferase: EGC82_10885, fadA, fadI.
  N-Acetyl-D-glucosaminyldiphosphodolichol <=> N,N'-Chitobiosyldiphosphodolichol. UDP-N-acetyl-D-glucosamine + N-Acetyl-D-glucosaminyldiphosphodolichol <=> UDP + N,N'-Chitobiosyldiphosphodolichol (R05970, EC 2.4.1.141). Catalysed by beta-1,4-N-acetylglucosaminyltransferase: EGC82_16310; beta-1,4-N-acetylglucosaminyltransferase: EGC82_16315.
  2-Oxoglutarate <=> L-Glutamate. L-Glutamate + NADP+ + H2O <=> 2-Oxoglutarate + Ammonia + NADPH + H+ (R00248, EC 1.4.1.13). Catalysed by glutamate synthase (NADPH) large chain: EGC82_16935; glutamate synthase (NADPH) small chain: EGC82_16940.
  trans-Anhydromevalonate 5-phosphate <=> Isopentenyl phosphate. trans-Anhydromevalonate 5-phosphate <=> Isopentenyl phosphate + CO2 (R12895, EC 4.1.1.126). Catalysed by flavin prenyltransferase: EGC82_04745.
  Phosphoenolpyruvate <=> Pyruvate. ATP + Pyruvate <=> ADP + Phosphoenolpyruvate (R00200, EC 2.7.1.40). Catalysed by pyruvate kinase: pyk (EGC82_12095).
  5-Aminopentanoate <=> 5-Oxopentanoate. 5-Aminopentanoate + 2-Oxoglutarate <=> 5-Oxopentanoate + L-Glutamate (R02274, EC 2.6.1.48). Catalysed by 4-aminobutyrate aminotransferase / (S)-3-amino-2-methylpropionate transaminase / 5-aminovalerate transaminase: EGC82_17185.
  5-Oxopentanoate <=> Glutarate. 5-Oxopentanoate + NAD+ + H2O <=> Glutarate + NADH + H+ (R02401, EC 1.2.1.20). Catalysed by succinate-semialdehyde dehydrogenase / glutarate-semialdehyde dehydrogenase: EGC82_17190.
  L-Lysine <=> D-Lysine (R00460, EC 5.1.1.10). Catalysed by amino-acid racemase: EGC82_12060.
  D-Glycerate <=> 2-Phospho-D-glycerate. D-Glycerate + ATP <=> 2-Phospho-D-glycerate + ADP (R08572, EC 2.7.1.165). Catalysed by glycerate 2-kinase: EGC82_07975.
  Uridine <=> alpha-D-Ribose 1-phosphate. Uridine + Orthophosphate <=> Uracil + alpha-D-Ribose 1-phosphate (R01876, EC 2.4.2.2, 2.4.2.3). Catalysed by uridine phosphorylase: EGC82_19325; purine/pyrimidine-nucleoside phosphorylase: EGC82_20865.
  UDP-glucose <=> UDP-glucuronate. UDP-glucose + H2O + 2 NAD+ <=> UDP-glucuronate + 2 NADH + 2 H+ (R00286, EC 1.1.1.22). Catalysed by UDPglucose 6-dehydrogenase: EGC82_16305.
  D-Xylulose <=> D-Xylulose 5-phosphate. ATP + D-Xylulose <=> ADP + D-Xylulose 5-phosphate (R01639, EC 2.7.1.17). Catalysed by xylulokinase: xylB (EGC82_11060).
  5-Carboxy-2-pentenoyl-CoA <=> (3S)-3-Hydroxyadipyl-CoA. 5-Carboxy-2-pentenoyl-CoA + H2O <=> (3S)-3-Hydroxyadipyl-CoA (R06942, EC 4.2.1.17). Catalysed by 3-hydroxyacyl-CoA dehydrogenase / enoyl-CoA hydratase / 3-hydroxybutyryl-CoA epimerase: fadJ; 3-hydroxyacyl-CoA dehydrogenase / enoyl-CoA hydratase / 3-hydroxybutyryl-CoA epimerase / enoyl-CoA isomerase: fadB.
  (3S)-3-Hydroxyadipyl-CoA <=> 3-Oxoadipyl-CoA. (3S)-3-Hydroxyadipyl-CoA + NAD+ <=> 3-Oxoadipyl-CoA + NADH + H+ (R06941, EC 1.1.1.35). Catalysed by 3-hydroxyacyl-CoA dehydrogenase / enoyl-CoA hydratase / 3-hydroxybutyryl-CoA epimerase: fadJ; 3-hydroxyacyl-CoA dehydrogenase / enoyl-CoA hydratase / 3-hydroxybutyryl-CoA epimerase / enoyl-CoA isomerase: fadB.
  3-Oxoadipyl-CoA <=> Succinyl-CoA. Succinyl-CoA + Acetyl-CoA <=> CoA + 3-Oxoadipyl-CoA (R00829, EC 2.3.1.16). Catalysed by acetyl-CoA acyltransferase: EGC82_10885, fadA, fadI.
  Coproporphyrin III <=> Fe-coproporphyrin III. Fe-coproporphyrin III + 2 H+ <=> Coproporphyrin III + Fe2+ (R11329, EC 4.99.1.9). Catalysed by protoporphyrin/coproporphyrin ferrochelatase: EGC82_16430.
  D-Mannose 6-phosphate <=> D-Mannose 1-phosphate (R01818, EC 5.4.2.8). Catalysed by phosphomannomutase: EGC82_10375.
  Oxaloacetate <=> L-Aspartate. L-Aspartate + 2-Oxoglutarate <=> Oxaloacetate + L-Glutamate (R00355, EC 2.6.1.1). Catalysed by aspartate aminotransferase: EGC82_10555.
  Pyruvate <=> L-Alanine. L-Alanine + 2-Oxoglutarate <=> Pyruvate + L-Glutamate (R00258, EC 2.6.1.2). Catalysed by alanine-synthesizing transaminase: EGC82_12040.
  Anthraniloyl-CoA <=> 2-Methylquinolin-4-ol. Anthraniloyl-CoA + 2 Malonyl-CoA <=> 2-Methylquinolin-4-ol + 3 CO2 + 3 CoA (R12049, EC 2.3.1.-). Catalysed by acyl carrier protein: EGC82_13780, EGC82_20715, EGC82_20720.
  Indoleglycerol phosphate <=> Indole. Indoleglycerol phosphate <=> Indole + D-Glyceraldehyde 3-phosphate (R02340, EC 4.2.1.20). Catalysed by tryptophan synthase alpha chain: EGC82_14195; tryptophan synthase beta chain: trpB.
  Nitric oxide <=> Nitrous oxide. 2 Nitric oxide + 2 Ferrocytochrome c + 2 H+ <=> Nitrous oxide + 2 Ferricytochrome c + H2O (R00294, EC 1.7.2.5). Catalysed by nitric oxide reductase subunit B: EGC82_18585.
  Acetate <=> Acetyl-CoA. ATP + Acetate + CoA <=> AMP + Diphosphate + Acetyl-CoA (R00235, EC 6.2.1.1). Catalysed by acetyl-CoA synthetase: acs (EGC82_13925).
  L-Gulonate <=> L-Gulono-1,4-lactone. L-Gulono-1,4-lactone + H2O <=> L-Gulonate (R02933, EC 3.1.1.17). Catalysed by gluconolactonase: EGC82_11120.
  5,10-Methylenetetrahydrofolate <=> 5-Methyltetrahydrofolate. 5-Methyltetrahydrofolate + NAD+ <=> 5,10-Methylenetetrahydrofolate + NADH + H+ (R07168, EC 1.5.1.54). Catalysed by methylenetetrahydrofolate reductase (NADH): EGC82_19555.
  2-Dehydro-3-deoxy-D-gluconate <=> 2-Dehydro-3-deoxy-6-phospho-D-gluconate. ATP + 2-Dehydro-3-deoxy-D-gluconate <=> ADP + 2-Dehydro-3-deoxy-6-phospho-D-gluconate (R01541, EC 2.7.1.45). Catalysed by 2-dehydro-3-deoxygluconokinase: EGC82_17635.
  2-Dehydro-3-deoxy-D-galactonate <=> 2-Dehydro-3-deoxy-6-phospho-D-galactonate. ATP + 2-Dehydro-3-deoxy-D-galactonate <=> ADP + 2-Dehydro-3-deoxy-6-phospho-D-galactonate (R03387, EC 2.7.1.58). Catalysed by 2-dehydro-3-deoxygalactonokinase: EGC82_00900.
  Thiamin monophosphate <=> Thiamine. Thiamin monophosphate + H2O <=> Thiamine + Orthophosphate (R02135, EC 3.1.3.1, 3.1.3.100). Catalysed by alkaline phosphatase: EGC82_04215; ribosome biogenesis GTPase / thiamine phosphate phosphatase: rsgA (EGC82_18925).
  Starch <=> Maltodextrin. Starch + n H2O <=> (n+1) Maltodextrin (R11261, EC 3.2.1.68). Catalysed by isoamylase: glgX (EGC82_10350).
  L-Threonine <=> 2-Oxobutanoate. L-Threonine <=> 2-Oxobutanoate + Ammonia (R00996, EC 4.3.1.19). Catalysed by threonine dehydratase: ilvA (EGC82_03615).
  L-Tryptophan <=> 7-Chloro-L-tryptophan. L-Tryptophan + FADH2 + Cl- + Oxygen + H+ <=> 7-Chloro-L-tryptophan + FAD + 2 H2O (R09570, EC 1.14.19.9). Catalysed by tryptophan 7-halogenase: EGC82_00935, EGC82_11095, EGC82_11105, EGC82_12745, EGC82_14765, EGC82_14780.
  (2R)-3-Sulfolactate <=> 3-Sulfopyruvate. (2R)-3-Sulfolactate + NAD+ <=> 3-Sulfopyruvate + NADH + H+ (R07136, EC 1.1.1.37). Catalysed by malate dehydrogenase: EGC82_05100.
  3-Oxopropanoate <=> Acetyl-CoA. 3-Oxopropanoate + CoA + NAD+ <=> Acetyl-CoA + CO2 + NADH + H+ (R00705, EC 1.2.1.18, 1.2.1.27). Catalysed by malonate-semialdehyde dehydrogenase (acetylating) / methylmalonate-semialdehyde dehydrogenase: EGC82_14635, EGC82_17280.
  3-Oxopropanoate <=> Acetyl-CoA. 3-Oxopropanoate + CoA + NADP+ <=> Acetyl-CoA + CO2 + NADPH + H+ (R00706, EC 1.2.1.18). Catalysed by malonate-semialdehyde dehydrogenase (acetylating) / methylmalonate-semialdehyde dehydrogenase: EGC82_14635, EGC82_17280.
  O-Phospho-L-homoserine <=> L-Threonine. O-Phospho-L-homoserine + H2O <=> L-Threonine + Orthophosphate (R01466, EC 4.2.3.1). Catalysed by threonine synthase: EGC82_16695.
  Reduced FMN <=> FMN. Reduced FMN + NAD+ <=> FMN + NADH + H+ (R05705, EC 1.5.1.41). Catalysed by NAD(P)H-flavin reductase: EGC82_19270.
  1-Dephospho-KDO2-lipid A <=> 1-PEtN-KDO2-lipid A. Phosphatidylethanolamine + 1-Dephospho-KDO2-lipid A <=> Diacylglycerol + 1-PEtN-KDO2-lipid A (R12202, EC 2.7.8.43). Catalysed by lipid A ethanolaminephosphotransferase: EGC82_00095.
  L-Serine <=> Pyruvate. L-Serine <=> Pyruvate + Ammonia (R00220, EC 4.3.1.17, 4.3.1.19). Catalysed by L-serine dehydratase: EGC82_13540, EGC82_17930; threonine dehydratase: ilvA.
  8-Amino-7-(carboxyamino)nonanoate <=> Dethiobiotin. 8-Amino-7-(carboxyamino)nonanoate + ATP <=> Dethiobiotin + ADP + Orthophosphate (R12934, EC 6.3.3.3). Catalysed by dethiobiotin synthetase: bioD.
  Decaprenol phosphate + UDP-N-acetyl-D-glucosamine <=> GlcNAc-pyrophosphoryldecaprenol. UDP-N-acetyl-D-glucosamine + Decaprenol phosphate <=> UMP + GlcNAc-pyrophosphoryldecaprenol (R12075, EC 2.7.8.35). Catalysed by UDP-GlcNAc:undecaprenyl-phosphate/decaprenyl-phosphate GlcNAc-1-phosphate transferase: wecA (EGC82_16295), wecA (EGC82_16300).
  S,S-Dimethyl-beta-propiothetin <=> Dimethyl sulfide + Acrylic acid (R02574, EC 4.4.1.3). Catalysed by dimethylpropiothetin dethiomethylase: EGC82_00205.
  S-Adenosyl-L-methionine <=> S-Adenosyl-L-homocysteine. S-Adenosyl-L-methionine + DNA cytosine <=> S-Adenosyl-L-homocysteine + 5-Methylcytosine in DNA (R04858, EC 2.1.1.37). Catalysed by DNA (cytosine-5)-methyltransferase 1: EGC82_18145.
  1D-myo-Inositol 3-phosphate <=> myo-Inositol. 1D-myo-Inositol 3-phosphate + H2O <=> myo-Inositol + Orthophosphate (R01187, EC 3.1.3.25). Catalysed by myo-inositol-1(or 4)-monophosphatase: EGC82_08945.
  L-Arginine <=> Agmatine. L-Arginine <=> Agmatine + CO2 (R00566, EC 4.1.1.19). Catalysed by arginine decarboxylase: EGC82_13260.
  (S)-Malate <=> Pyruvate + CO2. (S)-Malate + NADP+ <=> Pyruvate + CO2 + NADPH + H+ (R00216, EC 1.1.1.40). Catalysed by malate dehydrogenase (oxaloacetate-decarboxylating)(NADP+): EGC82_03055.
